Coenzymes and prosthetic groups in Bacillus licheniformis DSM 13 ATCC 14580 ATCC 14580 DSM 13
Subsystem of EMBL GEMs Bacillus licheniformis DSM 13 ATCC 14580 ATCC 14580 DSM 13, a genome-scale metabolic model of Bacillus licheniformis DSM 13 ATCC 14580 ATCC 14580 DSM 13. It holds 5 reactions and 5 genes.
The model file names no subsystems; reactions are grouped by the subsystem or pathway that their identifiers have in BiGG, VMH, KEGG or MetaCyc, so a group may be only a fragment of its pathway.

reaction | equation | compartment | EC | gene rule | PMID
4 amino 5 hydroxymethyl 2 methylpyrimidine synthetase | 5-amino-1-(5-phospho-D-ribosyl)imidazole + H2O -> 4-Amino-5-hydroxymethyl-2-methylpyrimidine + Glycolaldehyde + 0.5 O2 + Phosphate | cytosol | - | thiC [WP_009329002_1] | -
Biotin synthase | Dethiobiotin + 2 Sulfur -> Biotin + H+ + Hydrogen sulfide | cytosol | 2.8.1.6 | bioB [WP_003179696_1] | -
Uroporphyrinogen methyltransferase | 2 S-Adenosyl-L-methionine + Uroporphyrinogen III -> 2 S-Adenosyl-L-homocysteine + 2 H+ + Dihydrosirohydrochlorin | cytosol | 2.1.1.107 | cobA [WP_003178986_1] or cobA [WP_003181644_1] | -
Sirohydrochlorin dehydrogenase  NAD | NAD+ + Dihydrosirohydrochlorin -> H+ + NADH + Sirohydrochlorin | cytosol | 1.3.1.76 | SR852_RS15975 [WP_003181648_1] | -
Sirohydrochlorin ferrochetalase | Fe2+ + Sirohydrochlorin -> 2 H+ + Siroheme | cytosol | 4.99.1.4 | SR852_RS15980 [WP_003181646_1] | -

Genes: thiC, bioB, SR852_RS15975, SR852_RS15980, cobA